TYROSINE METABOLISM in an organism or community that the file does not name
Subsystem of model_iCHO2291 (LewisLabUCSD/iCHO3K), a genome-scale metabolic model of an organism or community that the file does not name. It holds 67 reactions and 50 genes.

reaction | equation | compartment | EC | gene rule | PMID
fumarylpyruvate hydrolase | H2O + 3-Fumarylpyruvate → H+ + pyruvate + Fumarate | cytosol | 3.7.1.5 | 100766004 | -
tyrosine 3-monooxygenase | O2 + 5,6,7,8-tetrahydrobiopterin + L-tyrosine → L-dopa + 4a-hydroxytetrahydrobiopterin | cytosol | 1.14.16.2 | 100760127 | -
3-Hydroxy-L-tyrosine carboxy-lyase | H+ + L-dopa → CO2 + dopaminium(1+) | cytosol | 4.1.1.28 | 100761742 | -
4-(2-Aminoethyl)-1,2-benzenediol:oxygen oxidoreductase(deaminating)(flavin-containing) | O2 + H2O + dopaminium(1+) → Ammonium + Hydrogen peroxide + 3,4-Dihydroxyphenylacetaldehyde | cytosol | 1.4.3.21 | (100762926) or (100771382) or (100762635) or (100759648) or (100760815) | -
3,4-Dihydroxyphenylacetaldehyde:NAD+ oxidoreductase | H2O + NAD(1-) + 3,4-Dihydroxyphenylacetaldehyde → 2 H+ + NADH(2-) + (3,4-dihydroxyphenyl)acetate | cytosol | 1.2.1.5 | (100768227) or (100763332) or (100756470) or (100757371) or (100755596) | -
3,4-Dihydroxyphenylacetate:amet O-methyltransferase | S-Adenosyl-L-methionine + (3,4-dihydroxyphenyl)acetate → H+ + S-Adenosyl-L-homocysteine + Homovanillate | cytosol | 2.1.1.6 | 100770626 | -
3-Methoxy-4-hydroxyphenylacetaldehyde:NAD+ oxidoreductase | H2O + NAD(1-) + (4-hydroxy-3-methoxyphenyl)acetaldehyde ⇌ 2 H+ + NADH(2-) + Homovanillate | cytosol | 1.2.1.5 | (100768227) or (100763332) or (100756470) or (100757371) or (100755596) | -
3,4-Dihydroxyphenylethyleneglycol:NAD+ oxidoreductase | H+ + NADH(2-) + 3,4-Dihydroxymandelaldehyde ⇌ NAD(1-) + 3,4-Dihydroxyphenylethyleneglycol | cytosol | 1.1.1.1 | (100760081) or (100767633) or (100767929) or (100759594) or (100767061) or (100759210) | -
3,4-Dihydroxymandelaldehyde:NAD+ oxidoreductase | H2O + NAD(1-) + 3,4-Dihydroxymandelaldehyde → 2 H+ + NADH(2-) + 3,4-dihydroxymandelate | cytosol | 1.2.1.5 | (100763332) or (100755596) or (100756470) or (100757371) or (100768227) | -
formaldehyde dehydrogenase | NAD(1-) + formaldehyde + Reduced glutathione ⇌ H+ + NADH(2-) + S-formylglutathionate(1-) | cytosol | 1.2.1.284 | 100767929 | -
S-Formylglutathione hydralase | H2O + S-formylglutathionate(1-) → H+ + Formate + Reduced glutathione | cytosol | 3.1.2.12 | 100774799 | -
3-Methoxy-4-hydroxyphenylglycolaldehyde:NAD+ oxidoreductase | H2O + NAD(1-) + 3-Methoxy-4-hydroxyphenylglycolaldehyde → 2 H+ + NADH(2-) + 3-Methoxy-4-hydroxymandelate | cytosol | 1.2.1.5 | (100768227) or (100763332) or (100756470) or (100757371) or (100755596) | -
4-Hydroxyphenylacetaldehyde:NAD+ oxidoreductase | H2O + NAD(1-) + (4-hydroxyphenyl)acetaldehyde → 2 H+ + NADH(2-) + 4-hydroxyphenylacetate | cytosol | 1.2.1.53 | (100768227) or (100763332) or (100756470) or (100757371) or (100755596) | -
3,4-Dihydroxyphenylacetaldehyde:NADP+ oxidoreductase | H2O + NADP(-3) + 3,4-Dihydroxyphenylacetaldehyde → 2 H+ + NADPH(-4) + (3,4-dihydroxyphenyl)acetate | cytosol | 1.2.1.5 | (100763332) or (100756470) or (100757371) or (100755596) | -
Hydrogen peroxide synthesis (NADPH dependent) | O2 + H+ + NADPH(-4) → Hydrogen peroxide + NADP(-3) | cytosol | 1.6.3.1 | (100764526) or (100774391) | -
3,4-Dihydroxymandelaldehyde:NADP+ oxidoreductase | H2O + NADP(-3) + 3,4-Dihydroxymandelaldehyde → 2 H+ + NADPH(-4) + 3,4-dihydroxymandelate | cytosol | 1.2.1.5 | (100763332) or (100755596) or (100756470) or (100757371) | -
3, 4-Dihydroxyphenylethanol:NADP+ Reductase | H+ + NADPH(-4) + 3,4-Dihydroxyphenylacetaldehyde → NADP(-3) + 3,4-Dihydroxyphenylethanol | cytosol | 1.1.1.2 | 100689106 | -
3-Methoxy-4-hydroxyphenylglycolaldehyde:NADP+ oxidoreductase | H2O + NADP(-3) + 3-Methoxy-4-hydroxyphenylglycolaldehyde → 2 H+ + NADPH(-4) + 3-Methoxy-4-hydroxymandelate | cytosol | 1.2.1.5 | (100763332) or (100755596) or (100756470) or (100757371) | -
4-Hydroxyphenylacetaldehyde:NADP+ oxidoreductase | H2O + NADP(-3) + (4-hydroxyphenyl)acetaldehyde → 2 H+ + NADPH(-4) + 4-hydroxyphenylacetate | cytosol | 1.2.1.5 | (100768227) or (100763332) or (100756470) or (100757371) or (100755596) | -
dopamine beta-monooxygenase | O2 + dopaminium(1+) + L-ascorbate → H2O + Norepinephrine + dehydroascorbic acid | cytosol | 1.14.17.1 | (100758693) or (100761411) | -
4-[(1R)-2-Amino-1-hydroxyethyl]-1,2-benzenediol:oxygen oxidoreductase(deaminating)(flavin-containing) | O2 + H2O + Norepinephrine → Ammonium + Hydrogen peroxide + 3,4-Dihydroxymandelaldehyde | cytosol | 1.4.3.4 | (100760815) or (100759648) | -
noradrenaline N-methyltransferase | S-Adenosyl-L-methionine + Norepinephrine → H+ + S-Adenosyl-L-homocysteine + Adrenaline | cytosol | 2.1.1.28 | 100768410 | -
4-[(1R)-1-Hydroxy-2-(methylamino)ethyl]-1,2-benzenediol:oxygen oxidoreductase(deaminating)(flavin-containing) | O2 + H2O + Adrenaline → Hydrogen peroxide + 3,4-Dihydroxymandelaldehyde + methylammonium | cytosol | 1.4.3.4 | (100760815) or (100759648) | -
Methylamine oxidase | O2 + H2O + methylammonium → Ammonium + Hydrogen peroxide + formaldehyde | cytosol | 1.4.3.21 | (100763954) or (100762635) or (100762926) or (100771382) | -
S-Adenosyl-L-methionine:catechol O-methyltransferase | S-Adenosyl-L-methionine + Adrenaline → H+ + S-Adenosyl-L-homocysteine + Metanephrine | cytosol | 2.1.1.6 | 100762102 | -
Norepinephrine Sulfotransferase | 3'-Phosphoadenosine 5'-phosphosulfate; (2R,3S,4R,5R)-5-(6-amino-9H-purin-9-yl)-4-hydroxy-2-({[(sulfonatooxy)phosphinato]oxy}methyl)oxolan-3-yl phosphate + Norepinephrine → H+ + adenosine 3',5'-bismonophosphate(4-) + Sulfate derivative of norepinephrine | cytosol | 2.8.2.1 | (100769643) or (100764411) or (100773186) | -
S-Adenosyl-L-methionine:catechol O-methyltransferase | S-Adenosyl-L-methionine + Norepinephrine → H+ + S-Adenosyl-L-homocysteine + L-Normetanephrine | cytosol | 2.1.1.6 | (100770626) or (100762102) | -
monoamine oxidase (L-Normetanephrine) | O2 + H2O + L-Normetanephrine → Ammonium + Hydrogen peroxide + 3-Methoxy-4-hydroxyphenylglycolaldehyde | cytosol | 1.4.3.4 | (100760815) or (100759648) | -
Dopamine:amet O-methyltransferase | S-Adenosyl-L-methionine + dopaminium(1+) → H+ + S-Adenosyl-L-homocysteine + 3-Methoxytyramine | cytosol | 2.1.1.6 | 100770626 | -
3-Methoxytyramine:oxygen oxidoreductase (deaminating) | O2 + H2O + 3-Methoxytyramine → Ammonium + Hydrogen peroxide + (4-hydroxy-3-methoxyphenyl)acetaldehyde | cytosol | 1.4.3.4 | (100760815) or (100759648) | -
Dopamine Sulfotransferase | 3'-Phosphoadenosine 5'-phosphosulfate; (2R,3S,4R,5R)-5-(6-amino-9H-purin-9-yl)-4-hydroxy-2-({[(sulfonatooxy)phosphinato]oxy}methyl)oxolan-3-yl phosphate + dopaminium(1+) → H+ + adenosine 3',5'-bismonophosphate(4-) + dopamine 3-O-sulfate | cytosol | 2.8.2.1 | 100769643 | -
Dopamine 3-O-Glucuronidation | dopaminium(1+) + UDP-alpha-D-glucuronate(3-) → H+ + UDP + Dopamine-3-O-Glucuronide | cytosol | 2.4.1.17 | (100765856 and 100770803) or 100767985 or 100770830 or 100754969 | -
Tyrosinase: Dopamine Oxidation | O2 + 2 dopaminium(1+) → 2 H2O + 2 L-dopaquinone | cytosol | 1.14.18.1 | 100752294 | -
Dopaquinone isomerase 1 | L-dopaquinone → H+ + 2-Carboxy-2,3-dihydro-5,6-dihydroxyindole | cytosol | - | - | -
L-dopachrome isomerase 1 | O2 + 2 2-Carboxy-2,3-dihydro-5,6-dihydroxyindole → 2 H2O + 2 L-dopachromate | cytosol | 5.3.3.12 | 100752294 | -
Dopachrome tautomerase | L-dopachromate → 5,6-dihydroxyindole-2-carboxylate | cytosol | 5.3.3.12 | 100764118 | -
Tyrosinase 2 | O2 + 2 5,6-dihydroxyindole-2-carboxylate → 2 H2O + 2 5,6-Indolequinone-2-carboxylic acid | cytosol | 1.14.18.1 | 100774614 | -
L-Dopachrome Decarboxylation | H+ + L-dopachromate → CO2 + dopamchr | cytosol | - | - | -
Neuromelanin Production from dopaminochrome | dopamchr → neuromelanin | cytosol | - | - | -
Dopamine-O-Quinone Oxidase | Hydrogen peroxide + L-dopaquinone → H2O + 6-Hydroxydopamine-Quinone | cytosol | - | - | -
Dopamine O-Quinone Cyclization | L-dopaquinone → H+ + leukamchr | cytosol | - | - | -
Dopamine-O-Quinone Cysteine Addition | L-cysteine + L-dopaquinone → 5-S-Cysteinyldopamine | cytosol | - | - | -
Neuromelanin Production from 5-S-Cysteinyldopamine | 5-S-Cysteinyldopamine → neuromelanin | cytosol | - | - | -
Tyrosine:dopa oxidase (dopaquinone producing 2) | O2 + 2 L-dopa → 2 H2O + 2 L-dopaquinone | cytosol | 1.14.18.1 | 100752294 | -
L-Tyrosine carboxy-lyase | H+ + L-tyrosine → CO2 + tyraminium | cytosol | 4.1.1.28 | 100761742 | -
Tyramine Sulfotransferase | 3'-Phosphoadenosine 5'-phosphosulfate; (2R,3S,4R,5R)-5-(6-amino-9H-purin-9-yl)-4-hydroxy-2-({[(sulfonatooxy)phosphinato]oxy}methyl)oxolan-3-yl phosphate + tyraminium → H+ + adenosine 3',5'-bismonophosphate(4-) + Tyramine O-sulfate | cytosol | 2.8.2.1 | 100769643 | -
Tyramine:oxygen oxidoreductase(deaminating)(flavin-containing) (cytosol) | O2 + H2O + tyraminium → Ammonium + Hydrogen peroxide + (4-hydroxyphenyl)acetaldehyde | cytosol | 1.4.3.4 | (100760815) or (100759648) | -
Tyrosine:dopa oxidase | O2 + 2 L-tyrosine → 2 L-dopa | cytosol | 1.14.18.1 | 100752294 | -
L-Tyrosine oxidase | O2 + H2O + L-tyrosine → Ammonium + Hydrogen peroxide + 3-(4-hydroxyphenyl)pyruvate | cytosol | 1.4.3.2 | - | -
4-Hydroxyphenylpyruvate:oxygen oxidoreductase | O2 + 3-(4-hydroxyphenyl)pyruvate → CO2 + homogentisate | cytosol | 1.13.11.27 | 100768220 | -
Homogentisate:oxygen 1,2-oxidoreductase (decyclizing) | O2 + homogentisate → H+ + 4-maleylacetoacetate | cytosol | 1.13.11.5 | 100762426 | -
maleylacetoacetate isomerase | 4-maleylacetoacetate ⇌ 4-fumarylacetoacetate(2-) | cytosol | 5.2.1.2 | 100764455 | -
fumarylacetoacetase | H2O + 4-fumarylacetoacetate(2-) → H+ + acetoacetate + Fumarate | cytosol | 3.7.1.2 | 100757944 | -
tyrosine transaminase | 2-Oxoglutarate + L-tyrosine ⇌ 3-(4-hydroxyphenyl)pyruvate + L-glutamate(1-) | cytosol | 2.6.1.5 | (100762297) or (100750547) | -
tyrosine transaminase, mitochondrial | 2-Oxoglutarate + L-tyrosine ⇌ 3-(4-hydroxyphenyl)pyruvate + L-glutamate(1-) | mitochondrion | 2.6.1.5 | (100754678) or (100762838) | -
Hordenine oxidase | O2 + Hordenine → H2O + N,N-dimethyldopaminequinone | cytosol | 1.14.18.1 | 100752294 | -
Hordenine oxidase | Hordenine + O2 → H2O + N,N-dimethyldopaminequinone | Golgi apparatus | 1.14.18.1 | 100752294 | -
Hordenine oxidase | O2 + Hordenine → H2O + N,N-dimethyldopaminequinone | lysosome | 1.14.18.1 | 100752294 | -
Sulfotransferase | 3'-Phosphoadenosine 5'-phosphosulfate; (2R,3S,4R,5R)-5-(6-amino-9H-purin-9-yl)-4-hydroxy-2-({[(sulfonatooxy)phosphinato]oxy}methyl)oxolan-3-yl phosphate + 33dithyr → H+ + adenosine 3',5'-bismonophosphate(4-) + 33dithyrosul | cytosol | 2.8.2.1 | 100773186 | -
Neuromelanin Production from 4-S-Glutathionyl-5, 6-Dihydroxyindoline | 4-S-Glutathionyl-5,6-Dihydroxyindoline → neuromelanin | cytosol | - | - | -
Iodide:hydrogen-peroxide oxidoreductase 2 | Iodine + 3-iodo-L-tyrosine → H+ + iodide + 3,5-diiodo-L-tyrosine | cytosol | 1.11.1.8 | 100774668 | -
Iodide:hydrogen-peroxide oxidoreductase 3 | Hydrogen peroxide + 3-iodo-L-tyrosine + 3,5-diiodo-L-tyrosine → 2 H2O + 2-aminoacrylic acid + 3,3',5-triiodo-L-thyronine | cytosol | 1.11.1.8 | 100774668 | -
Triiodothyronine Sulfotransferase | 3'-Phosphoadenosine 5'-phosphosulfate; (2R,3S,4R,5R)-5-(6-amino-9H-purin-9-yl)-4-hydroxy-2-({[(sulfonatooxy)phosphinato]oxy}methyl)oxolan-3-yl phosphate + 3,3',5-triiodo-L-thyronine → H+ + adenosine 3',5'-bismonophosphate(4-) + Triiodothyronine sulfate | cytosol | 2.8.2.1 | (100769643) or (100764411) | -
Iodide:hydrogen-peroxide oxidoreductase 4 | Hydrogen peroxide + 2 3,5-diiodo-L-tyrosine → 2 H2O + 2-aminoacrylic acid + L-thyroxine | cytosol | 1.11.1.8 | 100774668 | -
Thyroxine sulfotransferase | 3'-Phosphoadenosine 5'-phosphosulfate; (2R,3S,4R,5R)-5-(6-amino-9H-purin-9-yl)-4-hydroxy-2-({[(sulfonatooxy)phosphinato]oxy}methyl)oxolan-3-yl phosphate + L-thyroxine → adenosine 3',5'-bismonophosphate(4-) + thyoxs | cytosol | - | 100757336 | -
thyroid peroxidase | Hydrogen peroxide + 2 H+ + 2 iodide → 2 H2O + Iodine | cytosol | 1.11.1.8 | 100774668 | -
Iodide:hydrogen-peroxide oxidoreductase | L-tyrosine + Iodine → H+ + iodide + 3-iodo-L-tyrosine | cytosol | 1.11.1.8 | 100774668 | -

Genes: 100760081, 100767633, 100767929, 100759594, 100767061, 100759210, 100770626, 100768227, 100763332, 100756470, 100757371, 100755596, 100768220, 100761742, 100760815, 100759648, 100762926, 100771382, 100762635, 100764118, 100758693, 100761411, 100752294, 100769643, 100757944, 100766004, 100764526, 100774391, 100762426, 100774668, 100764455, 100763954, 100768410, 100764411, 100773186, 100762102, 100774799, 100760127, 100774614, 100762297, 100750547, 100754678, 100762838, 100765856, 100770803, 100767985, 100770830, 100754969, 100689106, 100757336